YL44 (AGStecher/OMM12-Resource): L-lysine biosynthesis VI
Organism: Akkermansia muciniphila
7 reactions and 6 genes.

1. meso-2,6-diaminoheptanedioate carboxy-lyase (L-lysine-forming), EC 4.1.1.20
   H+ + meso-2,6-Diaminopimelate -> CO2 + L-Lysine  (cytosol)
   Genes: QQR32846_1

2. ATP:L-aspartate 4-phosphotransferase, EC 2.7.2.4
   ATP + L-Aspartate <-> ADP + 4-Phospho-L-aspartate  (cytosol)
   Genes: QQR34045_1

3. L-Aspartate-4-semialdehyde:NADP+ oxidoreductase (phosphorylating), EC 1.2.1.11
   Phosphate + NADP + L-Aspartate4-semialdehyde <-> H+ + NADPH + 4-Phospho-L-aspartate  (cytosol)
   Genes: QQR33411_1

4. L-Aspartate-4-semialdehyde hydro-lyase (adding pyruvate and cyclizing), EC 4.3.3.7, 4.2.1.52
   Pyruvate + L-Aspartate4-semialdehyde -> H2O + H+ + (2S,4S)-4-Hydroxy-2,3,4,5-tetrahydrodipicolinate  (cytosol)
   Genes: QQR32412_1

5. 2,3,4,5-Tetrahydrodipicolinate:NAD+ oxidoreductase, EC 1.17.1.8, 1.3.1.26
   H+ + NADH + (2S,4S)-4-Hydroxy-2,3,4,5-tetrahydrodipicolinate -> H2O + NAD + tetrahydrodipicolinate  (cytosol)
   Genes: QQR32411_1

6. 2,3,4,5-Tetrahydrodipicolinate:NADP+ oxidoreductase, EC 1.17.1.8, 1.3.1.26
   H+ + NADPH + (2S,4S)-4-Hydroxy-2,3,4,5-tetrahydrodipicolinate -> H2O + NADP + tetrahydrodipicolinate  (cytosol)
   Genes: QQR32411_1

7. LL-2,6-diaminoheptanedioate:2-oxoglutarate aminotransferase, EC 2.6.1.83
   2-Oxoglutarate + LL-2,6-Diaminopimelate -> H2O + H+ + L-Glutamate + tetrahydrodipicolinate  (cytosol)
   Genes: QQR33335_1